# Degradation of aromatic compounds - Gilliamella apicola
KEGG pathway gap01220
Organism: Gilliamella apicola (Prokaryotes > Bacteria > other Gammaproteobacteria > Gilliamella)
Genes are placed on KEGG's reference pathway by orthology. The organism may not use every step.
Class: Pathway map

## Reactions
- 2-Hydroxymuconate <=> gamma-Oxalocrotonate (R03966, EC 5.3.2.6). Catalysed by 4-oxalocrotonate tautomerase: GAPWK_1915.
- Acetaldehyde => Acetyl-CoA. Acetaldehyde + CoA + NAD+ <=> Acetyl-CoA + NADH + H+ (R00228, EC 1.2.1.10). Catalysed by acetaldehyde dehydrogenase / alcohol dehydrogenase: Alcohol dehydrogenase (GAPWK_0384).
- 2-Hydroxy-5-methyl-cis,cis-muconate <=> 2-Oxo-5-methyl-cis-muconate (R05389, EC 5.3.2.6). Catalysed by 4-oxalocrotonate tautomerase: GAPWK_1915.
- 2-Carboxy-2,5-dihydro-5-oxofuran-2-acetate => 2-Oxo-2,3-dihydrofuran-5-acetate. 2-Carboxy-2,5-dihydro-5-oxofuran-2-acetate <=> 2-Oxo-2,3-dihydrofuran-5-acetate + CO2 (R03470, EC 4.1.1.44). Catalysed by 4-carboxymuconolactone decarboxylase: GAPWK_1491.
- Phenol => 4-Hydroxybenzoate. 4-Hydroxybenzoate <=> Phenol + CO2 (R01238, EC 4.1.1.61). Catalysed by flavin prenyltransferase: GAPWK_1790.
- 1-Hydroxymethylnaphthalene => 1-Naphthaldehyde. 1-Hydroxymethylnaphthalene + NAD+ <=> 1-Naphthaldehyde + NADH + H+ (R06917, EC 1.1.1.1). Catalysed by acetaldehyde dehydrogenase / alcohol dehydrogenase: Alcohol dehydrogenase; alcohol dehydrogenase, propanol-preferring: GAPWK_0360.
- (2-Naphthyl)methanol => 2-Naphthaldehyde. (2-Naphthyl)methanol + NAD+ <=> 2-Naphthaldehyde + NADH + H+ (R06927, EC 1.1.1.1). Catalysed by acetaldehyde dehydrogenase / alcohol dehydrogenase: Alcohol dehydrogenase; alcohol dehydrogenase, propanol-preferring: GAPWK_0360.
